Pyrimidine metabolism in Gordonibacter sp. An232A
Subsystem of 1965593.0 (lanl/friendlyNets), a genome-scale metabolic model of Gordonibacter sp. An232A. It holds 35 reactions and 32 genes.
The model file names no subsystems; reactions are grouped by the subsystem or pathway that their identifiers have in BiGG, VMH, KEGG or MetaCyc, so a group may be only a fragment of its pathway.

1. ATP:CMP phosphotransferase, EC 2.7.4.14, 2.7.4.25
   ATP + CMP + H+ ⇌ ADP + CDP  (cytosol)
   Genes: WP_114601561.1

2. ATP:CDP phosphotransferase, EC 2.7.4.6
   ATP + CDP ⇌ ADP + CTP  (cytosol)
   Genes: WP_015539887.1

3. 2'-Deoxyuridine 5'-triphosphate:oxydized-thioredoxin 2'-oxidoreductase, EC 1.17.4.2
   trdrd + CTP → trdox + H2O + dCTP  (cytosol)
   Genes: WP_114600985.1 or WP_114601355.1 or WP_114601315.1

4. ATP:dCDP phosphotransferase, EC 2.7.4.6
   dCDP + ATP ⇌ dCTP + ADP  (cytosol)
   Genes: WP_015539887.1

5. NADPH:oxidized-thioredoxin oxidoreductase, EC 1.6.4.5, 1.8.1.9
   NADPH + H+ + trdox ⇌ NADP + trdrd  (cytosol)
   Genes: WP_114601872.1 or WP_114601992.1

6. 2'-Deoxyuridine 5'-triphosphate:oxydized-thioredoxin 2'-oxidoreductase, EC 1.17.4.2
   UTP + trdrd → H2O + dUTP + trdox  (cytosol)
   Genes: WP_114600985.1 or WP_114601355.1 or WP_114601315.1

7. ATP:dUDP phosphotransferase, EC 2.7.4.6
   dUDP + ATP ⇌ dUTP + ADP  (cytosol)
   Genes: WP_015539887.1

8. dUTP nucleotidohydrolase, EC 3.6.1.19, 3.6.1.23
   H2O + dUTP → PPi + 2 H+ + dUMP  (cytosol)
   Genes: WP_167510323.1

9. ATP:dUMP phosphotransferase, EC 2.7.4.4, 2.7.4.9
   ATP + H+ + dUMP ⇌ ADP + dUDP  (cytosol)
   Genes: WP_199519288.1 or WP_241963598.1

10. 2'-Deoxyuridine 5'-monophosphate phosphohydrolase, EC 3.1.3.5
   H2O + dUMP → Deoxyuridine + Phosphate  (cytosol)
   Genes: WP_114600048.1 or WP_114599997.1 or WP_158539806.1 or WP_114601348.1 or WP_114600809.1

11. deoxyuridine:orthophosphate 2-deoxy-D-ribosyltransferase, EC 2.4.2.1, 2.4.2.23, 2.4.2.3
   Phosphate + Deoxyuridine ⇌ Uracil + deoxyribose-1-phosphate  (cytosol)
   Genes: WP_114601995.1

12. UMP:diphosphate phospho-alpha-D-ribosyltransferase, EC 2.4.2.9
   Uracil + PRPP → PPi + H+ + UMP  (cytosol)
   Genes: WP_114601120.1 and WP_114600642.1

13. Uridine 5'-monophosphate phosphohydrolase, EC 3.1.3.5
   H2O + UMP → Uridine + Phosphate  (cytosol)
   Genes: WP_114601348.1 or WP_114600809.1 or WP_114600048.1 or WP_114599997.1 or WP_158539806.1

14. Uridine:phosphate alpha-D-ribosyltransferase, EC 2.4.2.2, 2.4.2.3
   Phosphate + Uridine ⇌ Uracil + Ribose 1-phosphate  (cytosol)
   Genes: WP_158539728.1

15. ATP:UMP phosphotransferase, EC 2.7.4.14, 2.7.4.22, 2.7.4.4
   ATP + H+ + UMP ⇌ ADP + UDP  (cytosol)
   Genes: WP_241963707.1

16. 5,10-Methylenetetrahydrofolate:dUMP C-methyltransferase, EC 2.1.1.45
   5-10-Methylenetetrahydrofolate + dUMP → dTMP + Dihydrofolate  (cytosol)
   Genes: WP_114602222.1

17. Thymidylate 5'-phosphohydrolase, EC 3.1.3.35, 3.1.3.5
   dTMP + H2O → Thymidine + Phosphate  (cytosol)
   Genes: WP_114601348.1 or WP_114600809.1 or WP_114600048.1 or WP_114599997.1 or WP_158539806.1

18. ATP:dTMP phosphotransferase, EC 2.7.4.12, 2.7.4.13, 2.7.4.9
   ATP + H+ + dTMP ⇌ ADP + dTDP  (cytosol)
   Genes: WP_199519288.1 or WP_241963598.1

19. ATP:dTDP phosphotransferase, EC 2.7.4.6
   ATP + dTDP ⇌ ADP + TTP  (cytosol)
   Genes: WP_015539887.1

20. CTP diphosphohydrolase (diphosphate-forming), EC 3.6.1.-, 3.6.1.65, 3.6.1.8
   H2O + CTP → PPi + CMP + 2 H+  (cytosol)
   Genes: WP_114599903.1

21. ATP:2'-deoxy-5-hydroxymethylcytidine-5'-diphosphate phosphotransferase, EC 2.7.4.6
   2'-Deoxy-5-hydroxymethylcytidine-5'-diphosphate + ATP → 2'-Deoxy-5-hydroxymethylcytidine-5'-triphosphate + ADP  (cytosol)
   Genes: WP_015539887.1

22. ATP:dCMP phosphotransferase, EC 2.7.4.14, 2.7.4.25
   dCMP + ATP + H+ ⇌ ADP + dCDP  (cytosol)
   Genes: WP_114601561.1

23. 2'-Deoxycytidine 5'-monophosphate phosphohydrolase, EC 3.1.3.-, 3.1.3.5
   H2O + dCMP → Deoxycytidine + Phosphate  (cytosol)
   Genes: WP_114600048.1 or WP_114599997.1 or WP_158539806.1 or WP_114601348.1 or WP_114600809.1

24. dCMP aminohydrolase, EC 3.5.4.12
   H2O + H+ + dCMP → dUMP + NH3  (cytosol)
   Genes: WP_114600641.1

25. (S)-Dihydroorotate amidohydrolase, EC 3.5.2.3
   S-Dihydroorotate + H2O ⇌ N-Carbamoyl-L-aspartate + H+  (cytosol)
   Genes: WP_114601122.1

26. Cytidine-5'-monophosphate phosphohydrolase, EC 3.1.3.5, 3.1.3.91
   H2O + CMP → Cytidine + Phosphate  (cytosol)
   Genes: WP_114600048.1 or WP_114599997.1 or WP_158539806.1 or WP_114601348.1 or WP_114600809.1

27. hydrogen-carbonate:L-glutamine amido-ligase (ADP-forming, carbamate-phosphorylating), EC 6.3.5.5
   H2O + 2 ATP + L-Glutamine + H2CO3 → 2 ADP + Phosphate + L-Glutamate + 2 H+ + Carbamoylphosphate  (cytosol)
   Genes: WP_114601131.1 and WP_114601130.1

28. Carbamoyl-phosphate:L-aspartate carbamoyltransferase, EC 2.1.3.2
   L-Aspartate + Carbamoylphosphate → Phosphate + H+ + N-Carbamoyl-L-aspartate  (cytosol)
   Genes: WP_114601121.1

29. (S)-dihydroorotate:NAD+ oxidoreductase, EC 1.3.1.14, 1.3.3.2
   NAD + S-Dihydroorotate ⇌ NADH + H+ + Orotate  (cytosol)
   Genes: WP_114601141.1 or WP_114601140.1

30. Orotidine-5'-phosphate:diphosphate phospho-alpha-D-ribosyl-transferase, EC 2.4.2.10
   Orotate + PRPP → PPi + H+ + Orotidylic acid  (cytosol)
   Genes: WP_114600484.1

31. orotidine-5'-phosphate carboxy-lyase (UMP-forming), EC 4.1.1.23
   Orotidylic acid + H+ → UMP + CO2  (cytosol)
   Genes: WP_114601142.1

32. ATP:UDP phosphotransferase, EC 2.7.4.6
   ATP + UDP ⇌ ADP + UTP  (cytosol)
   Genes: WP_015539887.1

33. Uridine triphosphate pyrophosphohydrolase, EC 3.6.1.19, 3.6.1.8
   H2O + UTP → PPi + 2 H+ + UMP  (cytosol)
   Genes: WP_114599903.1

34. UTP:L-glutamine amido-ligase (ADP-forming), EC 6.3.4.2
   H2O + ATP + L-Glutamine + UTP → ADP + Phosphate + L-Glutamate + CTP + 2 H+  (cytosol)
   Genes: WP_114602078.1

35. UTP:ammonia ligase(ADP-forming), EC 6.3.4.2
   ATP + NH3 + UTP → ADP + Phosphate + CTP + 2 H+  (cytosol)
   Genes: WP_114602078.1

Genes: WP_114601561.1, WP_015539887.1, WP_114600048.1, WP_114599997.1, WP_158539806.1, WP_114601348.1, WP_114600809.1, WP_114600985.1, WP_114601355.1, WP_114601315.1, WP_114601142.1, WP_114600641.1, WP_114600484.1, WP_114601122.1, WP_114599903.1, WP_114601120.1, WP_114600642.1, WP_114602078.1, WP_114601121.1, WP_114601131.1, WP_114601130.1, WP_158539728.1, WP_114601141.1, WP_114601140.1, WP_199519288.1, WP_241963598.1, WP_241963707.1, WP_114601995.1, WP_167510323.1, WP_114601872.1, WP_114601992.1, WP_114602222.1